One subsystem of Path2Models BMID000000141561, a genome-scale metabolic model of Lactobacillus reuteri (strain ATCC 55730 / SD2112): 3 reactions and 2 genes.
The model assigns no subsystems; reactions are grouped by the KEGG pathway of their KEGG reaction, so a group may be only a fragment of its pathway. Arrows are two-way because the pipeline did not curate directions.

reaction | equation | compartment | EC | gene rule | PMID
beta-alanine:2-oxoglutarate aminotransferase | 3-oxopropanoate + L-glutamate <=> beta-alanine zwitterion + 2-oxoglutarate | intracellular | 2.6.1.19, 2.6.1.55 | HMPREF0538_21375 | -
L-Alanine:3-oxopropanoate aminotransferase | 3-oxopropanoate + L-alanine zwitterion <=> beta-alanine zwitterion + pyruvate | intracellular | 2.6.1.18 | HMPREF0538_21375 | -
(R)-Pantoate:beta-alanine ligase (AMP-forming) | H(+) + diphosphate(3-) + AMP + (R)-pantothenate <=> beta-alanine zwitterion + ATP + (R)-pantoate | intracellular | 6.3.2.1 | MetaCyc_GH1M_2126_MONOMER | -

Genes: HMPREF0538_21375, MetaCyc_GH1M_2126_MONOMER

Subsystem: beta-Alanine metabolism